AGORA2 Streptococcus australis ERR2221360: Purine catabolism
Organism: Streptococcus australis ERR2221360
10 reactions and 10 genes.

reaction | equation | compartment | EC | gene rule | PMID
5AIZCDC: 5aizc decarboxylase | 5-amino-1-(5-phospho-D-ribosyl)imidazole-4-carboxylate + H+ => 5-amino-1-(5-phospho-D-ribosyl)imidazole + CO2 | cytosol | 4.1.1.21 | (ERR2221360.contigs.RAST.CDS.519 and ERR2221360.contigs.RAST.CDS.520) or ERR2221360.contigs.RAST.CDS.519 or ERR2221360.contigs.RAST.CDS.520 | -
ADA: Adenosine Deaminase | Adenosine + H2O + H+ => Inosine + Ammonium | cytosol | 3.5.4.4 | ERR2221360.contigs.RAST.CDS.1644 | -
PUNP5: Purine-Nucleoside Phosphorylase (Inosine) | Inosine + phosphate <=> Hypoxanthine + alpha-D-Ribose 1-phosphate | cytosol | 2.4.2.1, 2.4.2.15 | ERR2221360.contigs.RAST.CDS.1712 or ERR2221360.contigs.RAST.CDS.1709 | -
PUNP6: Purine-Nucleoside Phosphorylase (Deoxyinosine) | Deoxyinosine + phosphate <=> 2-Deoxy-D-ribose 1-phosphate + Hypoxanthine | cytosol | 2.4.2.1, 2.4.2.4 | ERR2221360.contigs.RAST.CDS.1712 or ERR2221360.contigs.RAST.CDS.1709 | -
PUNP2: Purine-Nucleoside Phosphorylase (Deoxyadenosine) | 2-deoxyadenosine + phosphate <=> 2-Deoxy-D-ribose 1-phosphate + Adenine | cytosol | 2.4.2.1 | ERR2221360.contigs.RAST.CDS.1712 or ERR2221360.contigs.RAST.CDS.1709 | -
PUNP4: Purine-Nucleoside Phosphorylase (Deoxyguanosine) | Deoxyguanosine + phosphate <=> 2-Deoxy-D-ribose 1-phosphate + Guanine | cytosol | 2.4.2.1, 2.4.2.4 | ERR2221360.contigs.RAST.CDS.1709 or ERR2221360.contigs.RAST.CDS.1712 | -
PUNP3: Purine-Nucleoside Phosphorylase (Guanosine) | Guanosine + phosphate <=> Guanine + alpha-D-Ribose 1-phosphate | cytosol | 2.4.2.1, 2.4.2.15 | ERR2221360.contigs.RAST.CDS.1712 or ERR2221360.contigs.RAST.CDS.1709 | -
NTD11: 5-Nucleotidase (IMP) | H2O + IMP => Inosine + phosphate | cytosol | 3.1.3.5, 3.1.3.99 | ERR2221360.contigs.RAST.CDS.18 | -
XPPT: xanthine phosphoribosyltransferase | 5-Phospho-alpha-D-ribose 1-diphosphate + Xanthine => Diphosphate + Xanthosine 5-phosphate | cytosol | 2.4.2.22, 2.4.2.8 | ERR2221360.contigs.RAST.CDS.850 or ERR2221360.contigs.RAST.CDS.1819 | -
r0502: Xanthine:NAD+ Oxidoreductase | H2O + NAD+ + Xanthine => H+ + NADH + Urate | cytosol | 1.17.1.4 | (ERR2221360.contigs.RAST.CDS.454 or ERR2221360.contigs.RAST.CDS.31) and unknown genes | -

Genes: ERR2221360.contigs.RAST.CDS.519, ERR2221360.contigs.RAST.CDS.520, ERR2221360.contigs.RAST.CDS.1644, ERR2221360.contigs.RAST.CDS.18, ERR2221360.contigs.RAST.CDS.1712, ERR2221360.contigs.RAST.CDS.1709, ERR2221360.contigs.RAST.CDS.850, ERR2221360.contigs.RAST.CDS.1819, ERR2221360.contigs.RAST.CDS.454, ERR2221360.contigs.RAST.CDS.31